Cardiolipin Biosynthesis CL(i-13:0/i-19:0/i-21:0/a-13:0) (SMP0059449, PW060388)

Organism: Homo sapiens
Category: Disease

Description:
Cardiolipin (CL) is an important component of the inner mitochondrial membrane where it constitutes about 20% of the total lipid composition. It is essential for the optimal function of numerous enzymes that are involved in mitochondrial energy metabolism. (Wikipedia) Cardiolipin biosynthesis occurs mainly in the mitochondria, but there also exists an alternative synthesis route for CDP-diacylglycerol that takes place in the endoplasmic reticulum. This second route may supplement this pathway. All membrane-localized enzymes are coloured dark green in the image. First, dihydroxyacetone phosphate (or glycerone phosphate) from glycolysis is used by the cytosolic enzyme glycerol-3-phosphate dehydrogenase [NAD(+)] to synthesize sn-glycerol 3-phosphate. Second, the mitochondrial outer membrane enzyme glycerol-3-phosphate acyltransferase esterifies an acyl-group to the sn-1 position of sn-glycerol 3-phosphate to form 1-acyl-sn-glycerol 3-phosphate (lysophosphatidic acid or LPA). Third, the enzyme 1-acyl-sn-glycerol-3-phosphate acyltransferase converts LPA into phosphatidic acid (PA or 1,2-diacyl-sn-glycerol 3-phosphate) by esterifying an acyl-group to the sn-2 position of the glycerol backbone. PA is then transferred to the inner mitochondrial membrane to continue cardiolipin synthesis. Fourth, magnesium-dependent phosphatidate cytidylyltransferase catalyzes the conversion of PA into CDP-diacylglycerol. Fifth, CDP-diacylglycerol--glycerol-3-phosphate 3-phosphatidyltransferase synthesizes phosphatidylglycerophosphate (PGP). Sixth, phosphatidylglycerophosphatase and protein-tyrosine phosphatase dephosphorylates PGP to form phosphatidylglycerol (PG). Last, cardiolipin synthase catalyzes the synthesis of cardiolipin by transferring a phosphatidyl group from a second CDP-diacylglycerol to PG. It requires a divalent metal cation cofactor. Newly synthesized cardiolipins undergo remodeling, a process carried out by the enzyme tafazzin. A mutated tafazzin gene disrupts this post-synthetic remodeling and causes Barth syndrome (BTHS), an X-linked human disease (PMID: 16973164). BTHS patients seem to lack acyl specificity and consequently, many potential cardiolipin species can exist (PMID: 16226238).

Proteins:
Phosphatidate cytidylyltransferase 2 (CDS2, O95674); Cardiolipin synthase (CRLS1, Q9UJA2); CDP-diacylglycerol--glycerol-3-phosphate 3-phosphatidyltransferase, mitochondrial (PGS1, Q32NB8); Glycerol-3-phosphate acyltransferase 1, mitochondrial (GPAM, Q9HCL2); Glycerol-3-phosphate dehydrogenase [NAD(+)], cytoplasmic (GPD1, P21695); Phosphatidylglycerophosphatase and protein-tyrosine phosphatase 1 (PTPMT1, Q8WUK0); 1-acyl-sn-glycerol-3-phosphate acyltransferase epsilon (AGPAT5, Q9NUQ2)

Metabolites:
CDP-DG(i-13:0/i-19:0); CDP-DG(i-21:0/a-13:0); CL(i-13:0/i-19:0/i-21:0/a-13:0); Coenzyme A; Cytidine monophosphate; Cytidine triphosphate; Dihydroxyacetone phosphate; Glycerol 3-phosphate; Hydrogen Ion; Isononadecanoyl-CoA; Isotridecanoyl-CoA; LPA(i-13:0/0:0); NAD; NADH; PA(i-13:0/i-19:0); PG(i-13:0/i-19:0); PGP(i-13:0/i-19:0); Phosphate; Pyrophosphate; Water

Steps:
1. NADH + Dihydroxyacetone phosphate + Hydrogen Ion => NAD + Glycerol 3-phosphate; catalysed by Glycerol-3-phosphate dehydrogenase [NAD(+)], cytoplasmic (GPD1)
2. Isotridecanoyl-CoA + Glycerol 3-phosphate => Coenzyme A + LPA(i-13:0/0:0); catalysed by Glycerol-3-phosphate acyltransferase 1, mitochondrial (GPAM)
3. LPA(i-13:0/0:0) + Isononadecanoyl-CoA => Coenzyme A + PA(i-13:0/i-19:0); catalysed by 1-acyl-sn-glycerol-3-phosphate acyltransferase epsilon (AGPAT5)
4. Cytidine triphosphate + PA(i-13:0/i-19:0) => CDP-DG(i-13:0/i-19:0) + Pyrophosphate; catalysed by Phosphatidate cytidylyltransferase 2 (CDS2); EC 2.7.7.41
5. CDP-DG(i-13:0/i-19:0) + Glycerol 3-phosphate => PGP(i-13:0/i-19:0) + Cytidine monophosphate; catalysed by CDP-diacylglycerol--glycerol-3-phosphate 3-phosphatidyltransferase, mitochondrial (PGS1); EC 2.7.8.5
6. PGP(i-13:0/i-19:0) + Water => PG(i-13:0/i-19:0) + Phosphate; catalysed by Phosphatidylglycerophosphatase and protein-tyrosine phosphatase 1 (PTPMT1)
7. PG(i-13:0/i-19:0) + CDP-DG(i-21:0/a-13:0) => Cytidine monophosphate + CL(i-13:0/i-19:0/i-21:0/a-13:0); catalysed by Cardiolipin synthase (CRLS1)

Linked pathways:
Glycolysis via Dihydroxyacetone phosphate

References:
PMID 16678169, PMID 21173190, PMID 22409430, PMID 18238778, PMID 16460752, PMID 24549054, PMID 7772607, PMID 14702039, PMID 17974005